Glutamate metabolism in an organism or community that the file does not name
Subsystem of SRR9275062.asm1 (Gibbons-Lab/2021_microbiome_course_data), a genome-scale metabolic model of an organism or community that the file does not name. It holds 9 reactions and 16 genes.
The model file names no subsystems; reactions are grouped by the subsystem or pathway that their identifiers have in BiGG, VMH, KEGG or MetaCyc, so a group may be only a fragment of its pathway.

reaction | equation | compartment | EC | gene rule | PMID
GLUNpp: Glutaminase | L-Glutamine + H2O => L-Glutamate + Ammonium | periplasm | 1.4.1.13, 1.4.7.1, 3.5.1.2, 3.5.1.38, 4.3.3.6, 6.3.4.2, 6.3.5.2, 6.3.5.4, 6.3.5.5 | k141_15_27 or k141_92_62 | -
UDPACGLP: UDP N acetylglucosamine diphosphorylase | N-Acetyl-D-glucosamine 1-phosphate + H+ + UTP <=> Diphosphate + UDP-N-acetyl-D-galactosamine | cytosol | 2.7.7.23 | - | -
GLNS: Glutamine synthetase | ATP + L-Glutamate + Ammonium => ADP + L-Glutamine + H+ + Phosphate | cytosol | 6.3.1.2 | k141_147_1 | -
GLUN: Glutaminase | L-Glutamine + H2O => L-Glutamate + Ammonium | cytosol | 1.4.1.13, 1.4.7.1, 3.5.1.2, 3.5.1.38, 4.3.3.6, 6.3.4.2, 6.3.5.2, 6.3.5.4, 6.3.5.5 | k141_146_47 or k141_168_41 or k141_67_17 or k141_70_161 or k141_70_162 or k141_70_52 or k141_92_62 or k141_96_8 | -
GLUDC: Glutamate Decarboxylase | L-Glutamate + H+ => 4-Aminobutanoate + CO2 | cytosol | 4.1.1.15 | k141_60_64 or k141_70_51 | -
GLUDxi: Glutamate dehydrogenase  NAD | L-Glutamate + H2O + Nicotinamide adenine dinucleotide <=> 2-Oxoglutarate + H+ + Nicotinamide adenine dinucleotide - reduced + Ammonium | cytosol | 1.4.1.2, 1.4.1.3, 1.4.1.4 | k141_132_18 | -
GLUDy: Glutamate dehydrogenase (NADP) | L-Glutamate + H2O + Nicotinamide adenine dinucleotide phosphate <=> 2-Oxoglutarate + H+ + Nicotinamide adenine dinucleotide phosphate - reduced + Ammonium | cytosol | 1.4.1.13, 1.4.1.3, 1.4.1.4 | k141_132_18 or (k141_168_41 and k141_70_171) | -
GLUSx: Glutamate synthase  NADH2 | 2-Oxoglutarate + L-Glutamine + H+ + Nicotinamide adenine dinucleotide - reduced => 2 L-Glutamate + Nicotinamide adenine dinucleotide | cytosol | 1.4.1.14 | k141_168_41 or k141_70_171 or k141_70_21 or (k141_70_171 and k141_70_172) | -
GLUSy: Glutamate synthase (NADPH) | 2-Oxoglutarate + L-Glutamine + H+ + Nicotinamide adenine dinucleotide phosphate - reduced => 2 L-Glutamate + Nicotinamide adenine dinucleotide phosphate | cytosol | 1.4.1.13 | k141_168_41 or k141_70_171 or k141_70_21 or (k141_168_41 and k141_70_171) or (k141_70_171 and k141_70_172) | -

Genes: k141_147_1, k141_60_64, k141_70_51, k141_132_18, k141_168_41, k141_70_171, k141_146_47, k141_67_17, k141_70_161, k141_70_162, k141_70_52, k141_92_62, k141_96_8, k141_15_27, k141_70_21, k141_70_172